Reactions with no subsystem in an organism or community that the file does not name
Subsystem of 1496.3078.PATRIC.KEGGprot.bhi (csbl/cdifficile_diet_interactions), a genome-scale metabolic model of an organism or community that the file does not name. It holds 98 reactions and 184 genes.
Gene identifiers with a prefix, such as cdf:CD630_22330, appear to be sequence matches in KEGG and can belong to other species.

1. Hydrogen Sulfide Nadp Oxidoreductase (rxn31408_c)
   H2S + 3 H2O + NADP <-> NADPH + 5 H+ + Sulfite  (cytosol)
   Genes: cdf:CD630_22330 or tsh:Tsac_1655 or cdf:CD630_22320 or cdf:CD630_22310

2. O3-Acetyl-L-serine acetate-lyase (adding hydrogen sulfide) (rxn33241_c), EC 2.5.1.47, 2.5.1.49
   O-Acetyl-L-serine + H2S2O3 + trdrd <-> Acetate + H+ + Sulfite + L-Cysteine + trdox  (cytosol)
   Genes: cdf:CD630_18250 or cdf:CD630_16650 or pfla:Pflav_073950 or cdf:CD630_15940

3. Citrate Oxaloacetate-Lyase (Forming Acetate From The Pro-S Carboxymethyl Group Of Citrate) (rxn00265_c), EC 4.1.3.6
   Citrate <-> Acetate + Oxaloacetate  (cytosol)
   Genes: rhb:NY08_5174

4. Protein biosynthesis (protein_rxn)
   0.5 L-Isoleucine + 0.5 L-Leucine + 0.5 L-Valine + 0.5 L-Alanine + 0.25 L-Arginine + 0.5 L-Asparagine + 0.5 L-Aspartate + 0.05 L-Cysteine + 0.25 L-Glutamine + 0.5 L-Glutamate + 0.5 Glycine + 0.05 L-Histidine + 0.5 L-Lysine + 0.25 L-Methionine + 0.5 L-Phenylalanine + 0.25 L-Proline + 0.5 L-Serine + 0.5 L-Threonine + 0.05 L-Tryptophan + 0.25 L-Tyrosine + H2O + 20 ATP -> Protein biosynthesis + 20 ADP + 20 Phosphate  (cytosol)

5. Biomass Reaction (biomass_GmPos)
   0.4 Protein biosynthesis + 0.15 RNA transcription + 0.05 DNA replication + 0.05 Lipid + 0.2 Cell Wall polymer + 0.2 Cofactor Pool + 20 H2O + 20 ATP -> Biomass + 20 ADP + 20 Phosphate  (cytosol)

6. Pled (rxn26310_c), EC 2.7.7.65
   2 GTP <-> cdiGMP + 2 PPi + 2 H+  (cytosol)
   Genes: amyt:AMYT_2173 or pseg:D3H65_14115 or cdrk:B9W14_01885 or aar:Acear_0873 or wen:wHa_01880 or sul:SYO3AOP1_1477 or mpy:Mpsy_3013 or ome:OLMES_3581 or nap:C3L23_00405 or acp:A2cp1_2397 or emt:CPZ25_011810 or mls:MSLAZ_1145 or hebr:AEBR_0662 or pdc:CDIF630_00650 or pht:BLM14_10260 or mpli:E1742_00420 or ahs:AHALO_0538 or cpaf:C6V80_04745 or taf:THA_710 or kst:KSMBR1_1896 or clj:CLJU_c28290 or tjr:TherJR_1765 or mev:Metev_1159 or ddf:DEFDS_0740 or csq:CSCA_1944 or aell:AELL_1564 or sdr:SCD_n01506 or orm:HTY61_05640 or mmaz:MmTuc01_3093 or afl:Aflv_1936 or cthd:CDO33_10005 or brn:D1F64_13535 or mzi:HWN40_06070 or gph:GEMMAAP_03145 or mbu:Mbur_2108 or mgm:Mmc1_2943 or cthd:CDO33_06605 or ptn:PTRA_a3180 or nap:C3L23_05350 or jal:BZG29_19220 or gba:J421_2715 or gpa:GPA_18190 or mbu:Mbur_1899 or mfz:AOB57_012800

7. Phosphodiesterase (Misleading) (rxn26073_c), EC 3.1.4.52
   H2O + cdiGMP <-> 5'-Phosphoguanylyl(3'->5')guanosine + H+  (cytosol)
   Genes: enf:AKI40_0896 or enr:H650_10540 or ksc:CD178_02739 or vcx:VAA049_1151 or cko:CKO_00437 or pzu:PHZ_c0552 or kna:B0W47_00965

8. 6-Phospho-Beta-D-Glucosyl-(1->4)-D-Glucose 6-Phosphoglucohydrolase (rxn15078_c), EC 3.2.1.86
   cellobiose 6-phoshate + H2O <-> beta-D-Glucose + beta-D-Glucose 6-phosphate  (cytosol)
   Genes: pdc:CDIF630_03362 or cdc:CD196_2731 or cdf:CD630_31240 or cdc:CD196_0374 or cdf:CD630_08180 or cdf:CD630_30950 or cdc:CD196_2927 or cdf:CD630_31150 or cdf:CD630_31360

9. N-Acetylmuramoyl-Ala amidohydrolase (rxn02875_c), EC 3.5.1.28
   N-Acetylmuramoyl-Ala + H2O <-> N-Acetyl-D-muramoate + L-Alanine  (cytosol)
   Genes: cdc:CD196_0734 or micg:GJV80_20440 or tfr:BR63_12665 or cdc:CD196_1488 or cbk:CLL_A3205 or bacy:QF06_16205 or csq:CSCA_5254 or pdc:CDIF630_03047 or eat:EAT1b_2208 or pdc:CDIF630_02416 or hmo:HM1_2867 or aqt:FN924_06715 or phx:KGNDJEFE_00736 or pdc:CDIF630_03024 or bacq:DOE78_23035 or aur:HMPREF9243_1865 or cbol:CGC65_22710 or carg:RSJ17_10895 or cdf:CD630_01060 or aun:AWM73_00700 or ctyk:CTK_C04630 or ctyk:CTK_C04620 or fpf:DCC35_18615 or cdc:CD196_2625 or sth:STH1089 or cdf:CD630_18980 or meku:HUW50_01510 or cpo:COPRO5265_1143 or cno:NT01CX_2157 or cdf:CD630_35630 or roc:HF520_02550 or cdrk:B9W14_18950

10. Histidinol dehydrogenase (rxn28381_c), EC 1.1.1.23
   H2O + 2 NAD + L-Histidinol <-> 2 NADH + 3 H+ + L-Histidine  (cytosol)
   Genes: cdf:CD630_15820

11. Glycodeoxycholate amidohydrolase (rxn03094_c), EC 3.5.1.24
   Glycodeoxycholate + H2O <-> Deoxycholate + Glycine  (cytosol)
   Genes: micb:MicB006_2476

12. Taurodeoxycholate amidohydrolase (rxn03095_c), EC 3.5.1.24
   Taurodeoxycholate + H2O <-> Taurine + Deoxycholate  (cytosol)
   Genes: micb:MicB006_2476

13. Atp:L-Selenomethione S-Adenosyltransferase (rxn03264_c), EC 2.5.1.6
   Selenomethionine + H2O + ATP <-> Se-Adenosylselenomethionine + Phosphate + PPi + H+  (cytosol)
   Genes: cdf:CD630_01300

14. Se-Adenosylselenohomocysteine hydrolase (rxn03378_c), EC 3.3.1.1
   Se-Adenosylselenohomocysteine + H2O <-> Selenohomocysteine + Adenosine  (cytosol)
   Genes: prg:RB151_009590

15. Dihydrolipoamide Dehydrogenase (rxn38078_c), EC 1.8.1.4
   Dihydrolipoamide + NAD <-> Lipoamide + NADH + H+  (cytosol)
   Genes: cdc:CD196_0040 or cdf:CD630_07230

16. 3-Methyl-2-Oxobutanoate:Lipoamide Oxidoreductase(Decarboxylating And Acceptor-2-Methylpropanoylating) (rxn30541_c), EC 1.2.4.4
   H+ + 3-Methyl-2-oxobutanoate + Lipoamide -> S-(2-Methylpropionyl)-dihydrolipoamide + CO2  (cytosol)
   Genes: vbs:EGM51_15505

17. 2-oxoisovalerate dehydrogenase, putative / 3-methyl-2-oxobutanoate dehydrogenase, putative / branched-chain alpha-keto acid dehydrogenase E1 alpha subunit, putative (rxn31250_c), EC 1.2.4.4
   2-Oxo-3-methylvalerate + H+ + Lipoamide <-> S-(2-Methylbutanoyl)-dihydrolipoamide + CO2  (cytosol)
   Genes: vbs:EGM51_15505

18. PYRUVATEDECARB-RXN (rxn38276_c), EC 1.2.4.1
   Pyruvate + H+ + Lipoamide -> CO2 + S-Acetyldihydrolipoamide  (cytosol)
   Genes: lgo:JCM16774_1759 or scp:HMPREF0833_10513

19. NADH:(quinone-acceptor) oxidoreductase (rxn06429_c), EC 1.6.5.2
   Vitamin K + NADH + H+ <-> Reduced Vitamin K + NAD  (cytosol)
   Genes: dto:TOL2_C35980 or mhi:Mhar_2273 or bbp:BBPR_1114 or rpj:N234_36945 or cdc:CD196_1330 or cdf:CD630_08100 or dwd:DSCW_49790 or dat:HRM2_16600

20. Purine-Nucleoside:Phosphate Ribosyltransferase (rxn01684_c), EC 2.4.2.1
   Purine + Ribose 1-phosphate -> Nebularine + Phosphate  (cytosol)
   Genes: cdc:CD196_1084 or ols:Olsu_1422

21. 2-oxoglutarate synthase (rxn31312_c), EC 1.2.7.3
   CO2 + H+ + Succinyl-CoA + Reducedferredoxin <-> CoA + 2-Oxoglutarate + Oxidizedferredoxin  (cytosol)
   Genes: cdf:CD630_21991 or pdc:CDIF630_02669 or pdc:CDIF630_02670 or cdf:CD630_21970 or cdf:CD630_01150 or pfu:PF1771 or cdf:CD630_01180 or pdc:CDIF630_02671 or pdc:CDIF630_02672 or cdf:CD630_01160 or cdf:CD630_21980 or pdc:CDIF630_02431 or cdf:CD630_01170

22. Monocarboxylic acid amide amidohydrolase (rxn06522_c), EC 3.5.1.4
   Monocarboxylic acid amide + H2O <-> NH3 + Carboxylic acid  (cytosol)
   Genes: vei:Veis_0353 or fbt:D770_25305 or lagg:B0E33_10030

23. [enzyme]-S-sulfanylcysteine:tRNA-uridine sulfurtransferase(ATP-hydrolysing) (rxn14132_c), EC 2.8.1.4
   tRNA uridine + C15812 + ATP <-> tRNA containing s2U + C15811 + PPi + AMP  (cytosol)
   Genes: rxy:Rxyl_1354 or pdc:CDIF630_01434

24. UDP-N-acetyl-D-glucosamine:protein-O-beta-N-acetyl-D-glucosaminyl transferase (rxn16520_c), EC 2.4.1.255
   UDP-N-acetylglucosamine + [Protein]-L-serine <-> [Protein]-3-O-(N-acetyl-D-glucosaminyl)-L-serine + UDP  (cytosol)
   Genes: gmr:GmarT_02750 or aba:Acid345_4728

25. CTP:tRNA cytidylyltransferase (rxn16221_c), EC 2.7.7.72
   tRNA with a 3' cytidine + CTP <-> tRNA with a 3' CC + PPi + H+  (cytosol)
   Genes: carg:RSJ17_11065 or cdc:CD196_2312 or taci:TDSAC_1224

26. ATP:tRNA adenylyltransferase (rxn16223_c), EC 2.7.7.72
   tRNA with a 3' CC + ATP <-> tRNA with a 3' CCA end + PPi + H+  (cytosol)
   Genes: carg:RSJ17_11065 or cdc:CD196_2312 or taci:TDSAC_1224

27. dTDPglucose 4-epimerase (rxn32605_c), EC 5.1.3.2
   dTDPglucose <-> dTDP-galactose  (cytosol)
   Genes: cdc:CD196_2555

28. 3'(2'),5'-BISPHOSPHATE-NUCLEOTIDASE-RXN (rxn32810_c), EC 3.1.3.7
   Adenosine 3-5-bisphosphate + H2O -> Phosphate + AMP  (cytosol)
   Genes: cdc:CD196_1175 or kst:KSMBR1_2007 or txy:Thexy_1257 or oho:Oweho_1258 or dal:Dalk_2742 or asx:CDL62_11575

29. (S)-2-Aceto-2-hydroxybutanoate pyruvate-lyase (carboxylating) (rxn31792_c), EC 2.2.1.6
   2-Hydroxyethyl-ThPP + 2-Oxobutyrate <-> 2-Aceto-2-hydroxybutanoate + TPP  (cytosol)
   Genes: cdc:CD196_1437

30. 2-Acetolactate pyruvate-lyase (carboxylating) (rxn33391_c), EC 2.2.1.6
   Pyruvate + 2-Hydroxyethyl-ThPP <-> TPP + ALCTT  (cytosol)
   Genes: cdc:CD196_1437

31. ATP:adenylylsulfate 3'-phosphotransferase (rxn03372_c), EC 2.7.1.25
   ATP + Adenylylselenate <-> 3'-Phosphoadenylylselenate + ADP + H+  (cytosol)
   Genes: cace:CACET_c13400 or dvn:HQ394_03370 or age:AA314_06455 or siw:GH266_22410 or azz:DEW08_13305

32. Cyanoglycoside glucohydrolase (rxn32425_c), EC 3.2.1.21
   Cyanoglycoside + H2O <-> Cyanohydrin + D-Glucose  (cytosol)
   Genes: now:GBF35_11770 or noa:BKM31_32915

33. (5-L-Glutamyl)-Peptide:Se-Methylselenocysteine 5-Glutamyltransferase (rxn06817_c), EC 2.3.2.2
   Se-Methylselenocysteine + (5-L-Glutamyl)-peptide <-> 5-L-Glutamyl-Se-methylselenocysteine + Peptide  (cytosol)
   Genes: cdf:CD630_15340

34. gamma-glutamyltranspeptidase family protein (rxn31675_c), EC 2.3.2.2
   Leukotriene C4 + H2O <-> LTD4 + 2-Aminoglutaric acid  (cytosol)
   Genes: cdf:CD630_15340

35. Gamma Glutamyl Beta Aminopropiononitrile Amidohydrolase (rxn31443_c)
   2-Aminoglutaric acid + H+ + L-3-Cyanoalanine -> gamma-Glutamyl-3-aminopropiononitrile + H2O + CO2  (cytosol)
   Genes: cdf:CD630_15340

36. Methanol Hydrogen Peroxide Oxidoreductase (rxn31397_c), EC 1.11.1.21, 1.11.1.6, 1.11.1.7
   Methanol + H2O2 -> Formaldehyde + 2 H2O  (cytosol)
   Genes: rsa:RSal33209_0845

37. rxn03282 (rxn03282_c), EC 1.1.1.1
   5beta-Cholestane-3alpha,7alpha,26-triol + NAD <-> 3alpha,7alpha-Dihydroxy-5beta-cholestan-26-al + NADH + H+  (cytosol)
   Genes: pfu:PF0075 or toc:Toce_0214

38. 3alpha,7alpha-Dihydroxy-5beta-cholestan-26-al:NAD+ oxidoreductase (rxn33557_c), EC 1.2.1.3
   H2O + NAD + 3alpha,7alpha-Dihydroxy-5beta-cholestan-26-al <-> 3alpha,7alpha-Dihydroxy-5beta-cholestanate + NADH + 2 H+  (cytosol)
   Genes: cdc:CD196_2070

39. precorrin-6Y C5,15-methyltransferase (decarboxylating) (rxn04051_c), EC 2.1.1.132
   Cobalt-precorrin 6B + 2 S-Adenosyl-L-methionine <-> Cobalt-precorrin 8 + CO2 + 2 S-Adenosyl-homocysteine + H+  (cytosol)
   Genes: cdf:CD630_34280 or cdc:CD196_3203 or mfs:MFS40622_0928

40. Udp Glucose Nad 6 Oxidoreductase (rxn31394_c)
   H2O + NAD + UDP-glucose -> UDPglucuronate + NADH + 4 H+  (cytosol)
   Genes: cdf:CD630_27710

41. ATP:N-acetyl-D-glucosamine 1-phosphotransferase (rxn15882_c), EC 2.7.1.162
   N-Acetyl-beta-D-glucosamine + ATP <-> 2-acetamido-2-deoxy-1-O-phosphonato-alpha-D-glucopyranose + ADP + H+  (cytosol)
   Genes: mro:MROS_1678 or rtr:RTCIAT899_CH00165

42. Nicotinate Nucleotide Pyrophosphate Phosphoribosyltransferase Carboxylating (rxn31437_c)
   H+ + 5 PRPP + 3 Quinolinate -> 6 PPi + 13 CO + 3 Nicotinate ribonucleotide  (cytosol)
   Genes: pdc:CDIF630_02610

43. acetyl-CoA:corrinoid protein O-acetyltransferase (rxn12080_c), EC 2.3.1.169
   Acetyl-CoA + 2 H+ + Corrinoid <-> CoA + CO + Methylcorrinoid  (cytosol)
   Genes: cdf:CD630_07280

44. 2-Propyn-1-al:NAD+ oxidoreductase (rxn32956_c), EC 1.2.1.3
   2-Propyn-1-al + H2O + NAD <-> Propynoate + NADH + 2 H+  (cytosol)
   Genes: cdc:CD196_2070

45. tRNA-guanine:queuine tRNA-ribosyltransferase (rxn06485_c), EC 2.4.2.29
   Base Q + tRNA guanine <-> tRNA queuine + Guanine  (cytosol)
   Genes: cdf:CD630_28020 or psf:PSE_3210

46. Aconitate Hydratase, Glyoxysome (rxn35518_c), EC 4.2.1.3
   Citrate <-> Isocitrate  (cytosol)
   Genes: cdf:CD630_08330

47. 4-(phosphonooxy)threonine:NAD oxidoreductase (rxn11663_c), EC 1.1.1.262
   NAD + 4-(Phosphonooxy)-threonine -> NADH + CO2 + 3-Amino-2-oxopropyl phosphate  (cytosol)
   Genes: rhj:HZY79_12550

48. 2-dehydro-L-idonate:NADP+ 5-oxidoreductase (rxn15833_c), EC 1.1.1.274
   2-Dehydro-D-galactonate + NADP <-> 2,5-diketo-D-gluconate + NADPH + H+  (cytosol)
   Genes: lln:LLNZ_06455

49. Cytochrome C Oxidase (rxn33884_c), EC 1.7.2.1, 1.9.3.1
   4 Cytochrome c2+ + O2 + 4 H+ <-> 4 Cytochrome c3+ + 2 H2O  (cytosol)
   Genes: hhy:Halhy_4875

50. Sterol Nadph Oxygen Oxidoreductase 14 Methyl Cleaving (rxn31478_c)
   2 Obtusifoliol + 2 NADPH + 3 O2 -> 2 delta8,14 -Sterol + 2 H2O + 2 NADP + 2 Formate + 4 H+  (cytosol)
   Genes: mmob:F6R98_20975

51. Lanosterol Nadph Oxygen Oxidoreductase 14 Methyl Cleaving (rxn31477_c)
   2 Lanosterol + 2 NADPH + 3 O2 -> 2 4,4-Dimethyl-5alpha-cholesta-8,14,24-trien-3beta-ol + 2 H2O + 2 NADP + 2 Formate + 4 H+  (cytosol)
   Genes: mmob:F6R98_20975

52. Diphthine:ammonia ligase (ADP-forming) (rxn06425_c), EC 6.3.1.14, 6.3.2.22
   Diphthine + ATP + NH3 <-> Diphthamide + ADP + Phosphate + H+  (cytosol)
   Genes: pdc:CDIF630_01578

53. UDP-glucose:ditrans,octacis-undecaprenyl-phosphate glucose phosphotransferase (rxn16485_c), EC 2.7.8.31
   (2Z,6Z,10Z,14Z,18Z,22Z,26Z,30Z,34E,38E)-3,7,11,15,19,23,27,31,35,39,43-undecamethyltetratetraconta-2,6,10,14,18,22,26,30,34,38,42-undecaen-1-yl phosphate + UDP-glucose <-> alpha-D-Glucopyranosyl-diphospho-ditrans,octacis-undecaprenol + UMP  (cytosol)
   Genes: pbor:BSF38_00473

54. Fructokinase (rxn33497_c), EC 2.7.1.1, 2.7.1.4
   ATP + D-Fructose <-> ADP + H+ + D-fructose-6-phosphate  (cytosol)
   Genes: cdc:CD196_1726

55. diacylglycerol kinase (n-C14:0) (rxn08295_c), EC 2.7.1.107
   1,2-Diacyl-sn-glycerol ditetradecanoyl + ATP <-> 1,2-ditetradecanoyl-sn-glycerol 3-phosphate + ADP  (cytosol)

56. CDP-Diacylglycerol pyrophostatase (n-C14:0) (rxn08200_c), EC 3.6.1.26
   CDP-1,2-ditetradecanoylglycerol + H2O <-> CMP + H+ + 1,2-ditetradecanoyl-sn-glycerol 3-phosphate  (cytosol)

57. Phospholipase A1 (phosphatidate, n-C14:0) (periplasm) (rxn09124_c), EC 3.1.1.32
   H2O + 1,2-ditetradecanoyl-sn-glycerol 3-phosphate <-> H+ + Myristic acid + 2-tetradecanoyl-sn-glycerol 3-phosphate  (cytosol)

58. Lysophospholipase L2 (2-acylglycerophosphotidate, n-C14:0) (rxn08818_c), EC 3.1.1.5
   2-tetradecanoyl-sn-glycerol 3-phosphate + H2O <-> 2 H+ + Glycerol-3-phosphate + Myristic acid  (cytosol)

59. Phosphatidylglycerol synthase (n-C16:0) (rxn09111_c), EC 2.7.8.5
   CDP-1,2-dihexadecanoylglycerol + Glycerol-3-phosphate <-> Phosphatidylglycerophosphate dihexadecanoyl + CMP  (cytosol)

60. Lipid composition (lipid_rxn)
   0.005 Diglucosyl-1,2 dipalmitoylglycerol + 0.005 Diglucosyl-1,2 dimyristoylglycerol + 0.005 Monoglucosyl-1,2 dimyristoylglycerol + 0.005 Phosphatidylglycerophosphate ditetradecanoyl + 0.005 Phosphatidylglycerophosphate dihexadecanoyl + 0.005 Phosphatidylglycerol dioctadecanoyl + 0.005 Monoglucosyl-1,2 dipalmitoylglycerol -> Lipid  (cytosol)

61. Lysophospholipase L1 (2-acylglycerophosphotidate, n-C18:0) (periplasm) (rxn08801_c), EC 3.1.1.5
   1-octadecanoyl-sn-glycerol 3-phosphate + H2O <-> H+ + Glycerol-3-phosphate + ocdca  (cytosol)

62. Phosphatidylglycerol synthase (n-C14:0) (rxn09109_c), EC 2.7.8.5
   CDP-1,2-ditetradecanoylglycerol + Glycerol-3-phosphate <-> Phosphatidylglycerophosphate ditetradecanoyl + CMP  (cytosol)

63. Lysophospholipase L2 (2-acylglycerophosphotidate, n-C16:0) (rxn08820_c), EC 3.1.1.5
   2-hexadecanoyl-sn-glycerol 3-phosphate + H2O <-> 2 H+ + Glycerol-3-phosphate + Palmitate  (cytosol)

64. Phospholipase A1 (phosphatidate, n-C16:0) (periplasm) (rxn09126_c), EC 3.1.1.32
   1,2-dihexadecanoyl-sn-glycerol 3-phosphate + H2O <-> H+ + Palmitate + 2-hexadecanoyl-sn-glycerol 3-phosphate  (cytosol)

65. Phospholipase A2 (phosphatidate, n-C18:0) (periplasm) (rxn09149_c), EC 3.1.1.4
   H2O + 1,2-dioctadecanoyl-sn-glycerol 3-phosphate <-> 2 H+ + ocdca + 1-octadecanoyl-sn-glycerol 3-phosphate  (cytosol)

66. 4-Aminobenzoate Hydroxylase (rxn18920_c), EC 1.14.13.27
   NADH-P-OR-NOP + O2 + 2 H+ + ABEE <-> p-Aminophenol + NAD(P)+ + H2O + CO2  (cytosol)

67. palmitoyl-UDP-glucosyltransferase (monoglucosyl) (rxn10280_c)
   1,2-Diacyl-sn-glycerol dihexadecanoyl + UDP-glucose <-> Monoglucosyl-1,2 dipalmitoylglycerol + UDP  (cytosol)

68. palmitoyl-UDP-glucosyltransferase (diglucosyl) (rxn10271_c)
   UDP-glucose + Monoglucosyl-1,2 dipalmitoylglycerol <-> UDP + Diglucosyl-1,2 dipalmitoylglycerol  (cytosol)

69. 4-amino-2-methyl-5-phosphomethylpyrimidine synthetase (rxn10095_c)
   H2O + AIR -> 2 Formate + 4 H+ + 4-Amino-5-phosphomethyl-2-methylpyrimidine  (cytosol)

70. Deoxycytidine kinase (rxn38868_c), EC 2.7.1.74
   ATP + Deoxycytidine -> H+ + dCMP + dGDP  (cytosol)

71. Sodium Pump (rxn18910_c), EC 3.6.3.9, 7.2.2.l
   H2O [extracellular] + ATP [cytosol] + 2 K+ [extracellular] + 3 Na+ [extracellular] <-> 2 K+ [cytosol] + ADP [cytosol] + Phosphate [cytosol] + H+ [cytosol] + 3 Na+ [cytosol]

72. Peptidoglycan synthesis (peptidoglycan_rxn)
   Undecaprenyl-diphospho-N-acetylmuramoyl-(N-acetylglucosamine)-L-alanyl-gamma-D-glutamyl-L-lysyl-D-alanyl-D-alanine + Undecaprenyl-diphospho-N-acetylmuramoyl--N-acetylglucosamine-L-ala-D-glu-meso-2-6-diaminopimeloyl-D-ala-D-ala + 4 ATP + H2O -> generic peptidoglycan (mass) + Bactoprenyl diphosphate + 0.5 D-Alanine + 4 ADP + 4 Phosphate  (cytosol)

73. Gram positive cell wall biosynthesis (GmPos_cellwall)
   0.05 Teichoic acid + 1.5 generic peptidoglycan (mass) -> Cell Wall polymer  (cytosol)

74. Protoporphyrinogen oxidase (rxn28460_c), EC 1.3.3.4
   3 O2 + 6 H+ + ProtoporphyrinogenIX <-> 6 H2O + Protoporphyrin  (cytosol)

75. protoporphyrinogen oxidase (anaerobic) (rxn09180_c), EC 1.3.3.4
   3 Fumarate + ProtoporphyrinogenIX <-> 3 Succinate + Protoporphyrin  (cytosol)

76. alcohol dehydrogenase [NAD(P)+] (rxn36077_c), EC 1.1.1.71
   NAD + H+ + Fenchyl alcohol <-> NADH + (S)-(-)-Citronellal  (cytosol)

77. Aldehyde Dehydrogenase [Nad(P)+] (rxn36504_c), EC 1.2.1.5
   (S)-(-)-Citronellal + H2O + NAD <-> Decanoate + NADH  (cytosol)

78. Teichoic acid biosynthesis (teichoicacid_rxn)
   N-Acetyl-beta-D-mannosaminyl-1,4-N-acetyl-D- glucosaminyldiphosphoundecaprenol + CDPglycerol -> Teichoic acid + CMP  (cytosol)

79. RNA transcription (rna_rxn)
   0.5 CTP + 0.5 UTP + 2 ATP + 0.5 GTP + H2O -> RNA transcription + 2 ADP + 2 Phosphate + PPi  (cytosol)

80. nitrite oxidase (rxn14184_c)
   O2 + 2 Nitrite -> 2 H+ + 2 Nitrate  (cytosol)

81. DNA replication (dna_rxn)
   dATP + 0.5 dCTP + TTP + 0.5 dGTP + 4 ATP + H2O -> DNA replication + 4 ADP + 4 Phosphate + PPi  (cytosol)

82. CDP-Diacylglycerol pyrophostatase (n-C16:0) (rxn08202_c), EC 3.6.1.26
   CDP-1,2-dihexadecanoylglycerol + H2O <-> CMP + H+ + 1,2-dihexadecanoyl-sn-glycerol 3-phosphate  (cytosol)

83. diacylglycerol kinase (n-C16:0) (rxn34879_c), EC 2.7.1.107
   ATP + 1,2-Diacyl-sn-glycerol dihexadecanoyl <-> ADP + 1,2-dihexadecanoyl-sn-glycerol 3-phosphate  (cytosol)

84. rxn47121_c
   UTP + Deoxyadenosine <-> UDP + H+ + dAMP  (cytosol)

85. myristoyl-UDP-glucosyltransferase (monoglucosyl) (rxn10281_c)
   UDP-glucose + 1,2-Diacyl-sn-glycerol ditetradecanoyl <-> UDP + Monoglucosyl-1,2 dimyristoylglycerol  (cytosol)

86. myristoyl-UDP-glucosyltransferase (diglucosyl) (rxn10272_c)
   UDP-glucose + Monoglucosyl-1,2 dimyristoylglycerol <-> UDP + Diglucosyl-1,2 dimyristoylglycerol  (cytosol)

87. Acetyl-Coa Carboxylase (Biotin-Dependent) (rxn34705_c), EC 6.4.1.2
   Carboxybiotin-carboxyl-carrier protein + Acetyl-CoA <-> Malonyl-CoA + Holo-[carboxylase]  (cytosol)
   Genes: cdf:CD630_19370 or cdf:CD630_19360

88. b-ketoacyl synthetase (n-C14:0) (rxn05744_c)
   12 NADPH + Acetyl-CoA + 17 H+ + 6 Malonyl-CoA -> Myristic acid + 5 H2O + 12 NADP + 7 CoA + 6 CO2  (cytosol)

89. fatty acid synthase (n-C8:0), lumped reaction (rxn09420_c)
   6 NADPH + Acetyl-CoA + 8 H+ + 3 Malonyl-CoA -> octanoate + 2 H2O + 6 NADP + 4 CoA + 3 CO2  (cytosol)

90. fatty acid synthase (n-C10:0) (rxn09443_c)
   2 NADPH + 3 H+ + Malonyl-CoA + octanoate -> H2O + 2 NADP + CoA + CO2 + Decanoate  (cytosol)

91. b-ketoacyl synthetase (n-C18:1) (rxn10030_c)
   15 NADPH + Acetyl-CoA + 22 H+ + 8 Malonyl-CoA <-> octadecenoate + 7 H2O + 15 NADP + 9 CoA + 8 CO2  (cytosol)

92. Fatty acid oxidation (octadecenoate) (rxn10643_c)
   8 H2O + ATP + 8 NAD + 9 CoA + 7 FAD + octadecenoate <-> 8 NADH + PPi + AMP + 9 Acetyl-CoA + 9 H+ + 7 FADH2  (cytosol)

93. B-Ketoacyl Synthetase (Octadecanoate) (rxn10029_c)
   16 NADPH + Acetyl-CoA + 23 H+ + 8 Malonyl-CoA -> 7 H2O + 16 NADP + 9 CoA + 8 CO2 + ocdca  (cytosol)

94. Cofactor Pool (cofactor_rxn)
   0.005 BIOT + 0.005 PAN + 0.005 Pyridoxol + 0.005 Folate + 0.005 Nicotinamide + 0.005 ABEE + 0.005 Riboflavin + 0.005 Thiamin + 0.005 Co2+ + 0.005 Mn2+ + 0.005 Mg + 0.005 Na+ + 0.005 Ca2+ + 0.005 Fe2+ + 0.005 K+ + 0.005 Cl- + 0.005 Acetyl-CoA + 0.0005 CoA + 0.0005 FAD + 0.005 NAD + 0.005 NADH + 0.005 NADP + 0.005 NADPH + 0.005 ATP + 0.005 ADP + 0.5 Phosphate + 0.005 PPi + 0.005 GTP + 0.005 GDP -> Cofactor Pool  (cytosol)

95. B-Ketoacyl Synthetase (Palmitate, N-C16:0) (rxn05291_c)
   14 NADPH + Acetyl-CoA + 20 H+ + 7 Malonyl-CoA -> 6 H2O + 14 NADP + 8 CoA + 7 CO2 + Palmitate  (cytosol)

96. biotin carboxylase (rxn34708_c), EC 6.3.4.14
   ATP + H2CO3 + Holo-[carboxylase] <-> ADP + Phosphate + H+ + Carboxybiotin-carboxyl-carrier protein  (cytosol)
   Genes: cdf:CD630_19380

97. cardiolipin hydrolase (periplasm, n-C18:0) (rxn08224_c)
   cardiolipin tetraoctadecanoyl + H2O <-> 1,2-dioctadecanoyl-sn-glycerol 3-phosphate + Phosphatidylglycerol dioctadecanoyl  (cytosol)

98. cardiolipin synthase (periplasmic, n-C18:0) (rxn08231_c)
   2 Phosphatidylglycerol dioctadecanoyl <-> Glycerol + cardiolipin tetraoctadecanoyl  (cytosol)

Genes: cdf:CD630_22330, tsh:Tsac_1655, cdf:CD630_22320, cdf:CD630_22310, amyt:AMYT_2173, pseg:D3H65_14115, cdrk:B9W14_01885, aar:Acear_0873, wen:wHa_01880, sul:SYO3AOP1_1477, mpy:Mpsy_3013, ome:OLMES_3581, nap:C3L23_00405, acp:A2cp1_2397, emt:CPZ25_011810, mls:MSLAZ_1145, hebr:AEBR_0662, pdc:CDIF630_00650, pht:BLM14_10260, mpli:E1742_00420, ahs:AHALO_0538, cpaf:C6V80_04745, taf:THA_710, kst:KSMBR1_1896, clj:CLJU_c28290, tjr:TherJR_1765, mev:Metev_1159, ddf:DEFDS_0740, csq:CSCA_1944, aell:AELL_1564, sdr:SCD_n01506, orm:HTY61_05640, mmaz:MmTuc01_3093, afl:Aflv_1936, cthd:CDO33_10005, brn:D1F64_13535, mzi:HWN40_06070, gph:GEMMAAP_03145, mbu:Mbur_2108, mgm:Mmc1_2943, cthd:CDO33_06605, ptn:PTRA_a3180, nap:C3L23_05350, jal:BZG29_19220, gba:J421_2715, gpa:GPA_18190, mbu:Mbur_1899, mfz:AOB57_012800, pdc:CDIF630_03362, cdc:CD196_2731, cdf:CD630_31240, cdc:CD196_0374, cdf:CD630_08180, cdf:CD630_30950, cdc:CD196_2927, cdf:CD630_31150, cdf:CD630_31360, cdc:CD196_0734, micg:GJV80_20440, tfr:BR63_12665, cdc:CD196_1488, cbk:CLL_A3205, bacy:QF06_16205, csq:CSCA_5254, pdc:CDIF630_03047, eat:EAT1b_2208, pdc:CDIF630_02416, hmo:HM1_2867, aqt:FN924_06715, phx:KGNDJEFE_00736, pdc:CDIF630_03024, bacq:DOE78_23035, aur:HMPREF9243_1865, cbol:CGC65_22710, carg:RSJ17_10895, cdf:CD630_01060, aun:AWM73_00700, ctyk:CTK_C04630, ctyk:CTK_C04620, fpf:DCC35_18615, cdc:CD196_2625, sth:STH1089, cdf:CD630_18980, meku:HUW50_01510, cpo:COPRO5265_1143, cno:NT01CX_2157, cdf:CD630_35630, roc:HF520_02550, cdrk:B9W14_18950, cdf:CD630_15820, micb:MicB006_2476, cdf:CD630_01300, prg:RB151_009590, cdc:CD196_0040, cdf:CD630_07230, dto:TOL2_C35980, mhi:Mhar_2273, bbp:BBPR_1114, rpj:N234_36945, cdc:CD196_1330, cdf:CD630_08100, dwd:DSCW_49790, dat:HRM2_16600, cdc:CD196_1084, ols:Olsu_1422, cdf:CD630_21991, pdc:CDIF630_02669, pdc:CDIF630_02670, cdf:CD630_21970, cdf:CD630_01150, pfu:PF1771, cdf:CD630_01180, pdc:CDIF630_02671, pdc:CDIF630_02672, cdf:CD630_01160, cdf:CD630_21980, pdc:CDIF630_02431, cdf:CD630_01170, vei:Veis_0353, fbt:D770_25305, lagg:B0E33_10030, rxy:Rxyl_1354, pdc:CDIF630_01434, enf:AKI40_0896, enr:H650_10540, ksc:CD178_02739, vcx:VAA049_1151, cko:CKO_00437, pzu:PHZ_c0552, kna:B0W47_00965, vbs:EGM51_15505, gmr:GmarT_02750, aba:Acid345_4728, carg:RSJ17_11065, cdc:CD196_2312, taci:TDSAC_1224, cdc:CD196_2555, cdc:CD196_1175, kst:KSMBR1_2007, txy:Thexy_1257, oho:Oweho_1258, dal:Dalk_2742, asx:CDL62_11575, cdc:CD196_1437, cace:CACET_c13400, dvn:HQ394_03370, age:AA314_06455, siw:GH266_22410, azz:DEW08_13305, cdf:CD630_18250, cdf:CD630_16650, pfla:Pflav_073950, cdf:CD630_15940, now:GBF35_11770, noa:BKM31_32915, cdf:CD630_15340, rsa:RSal33209_0845, pfu:PF0075, toc:Toce_0214, cdf:CD630_19370, cdf:CD630_19360, lgo:JCM16774_1759, scp:HMPREF0833_10513, cdf:CD630_34280, cdc:CD196_3203, mfs:MFS40622_0928, cdf:CD630_27710, mro:MROS_1678, rtr:RTCIAT899_CH00165, pdc:CDIF630_02610, cdc:CD196_2070, cdf:CD630_28020, psf:PSE_3210, cdf:CD630_08330, rhj:HZY79_12550, cdf:CD630_19380, lln:LLNZ_06455, hhy:Halhy_4875, rhb:NY08_5174, mmob:F6R98_20975, pdc:CDIF630_01578, cdf:CD630_07280, pbor:BSF38_00473, cdc:CD196_1726